# Threonine Biosynthesis (SMP0396778)

Organism: Bacteroides massiliensis
Category: Metabolite Pathway / Metabolic
Propagated by homology from SMP0000837

## Summary
The biosynthesis of threonine starts with oxalacetic acid interacting with an L-glutamic acid through an aspartate aminotransferase resulting in a oxoglutaric acid and an L-aspartic acid. The latter compound is then phosphorylated by an ATP driven Aspartate kinase resulting in an a release of an ADP and an L-aspartyl-4-phosphate. L-aspartyl-4-phosphate then interacts with a hydrogen ion through an NADPH driven aspartate semialdehyde dehydrogenase resulting in the release of a phosphate, an NADP and a L-aspartate-semialdehyde. The latter compound interacts with a hydrogen ion through a NADPH driven aspartate kinase / homoserine dehydrogenase resulting in the release of an NADP and a L-homoserine. L-homoserine is phosphorylated through an ATP driven homoserine kinase resulting in the release of an ADP, a hydrogen ion and a O-phosphohomoserine. O-phosphohomoserine then interacts with a water molecule and threonine synthase resulting in the release of a phosphate and an L-threonine.